One subsystem of halo_metacyc_kegg (Halo-GEM), a genome-scale metabolic model of an organism that the file does not name: 5 reactions and 4 genes.

reaction | equation | compartment | EC | gene rule | PMID
sedoheptulose-7-phosphate:D-glyceraldehyde-3-phosphate glycoaldehyde transferase;transketolase | Sedoheptulose7-phosphate + D-glyceraldehyde 3-phosphate <-> ribose-5-phosphate + D-xylulose 5-phosphate | system | 2.2.1.1 | TD01GL000053 | -
ribose-5-phosphate isomerase A;ribose 5-phosphate isomerase | ribose-5-phosphate <-> D-ribulose 5-phosphate | system | 5.3.1.6 | TD01GL000020 | -
ribulose-phosphate 3-epimerase;ribulose phosphate 3-epimerase;pentose-5-phosphate 3-epimerase | D-ribulose 5-phosphate <-> D-xylulose 5-phosphate | system | 5.1.3.1 | TD01GL001222 | -
D-fructose 6-phosphate:D-glyceraldehyde-3-phosphate glycolaldehydetransferase;transketolase | D-erythrose 4-phosphate + D-xylulose 5-phosphate <-> beta-D-fructofuranose 6-phosphate + D-glyceraldehyde 3-phosphate | system | 2.2.1.1 | TD01GL000053 | -
transaldolase | Sedoheptulose7-phosphate + D-glyceraldehyde 3-phosphate <-> D-erythrose 4-phosphate + beta-D-fructofuranose 6-phosphate | system | 2.2.1.2 | TD01GL001283 | -

Genes: TD01GL000053, TD01GL001283, TD01GL001222, TD01GL000020

Subsystem: pentose phosphate pathway (non-oxidative branch)